One subsystem of HOP_62_Zielinski_2017_core (PhysiCelldFBA/dfba_sbml_models), a genome-scale metabolic model of Homo sapiens: 5 reactions and 56 genes.
The model file names no subsystems; reactions are grouped by the subsystem or pathway that their identifiers have in BiGG, VMH, KEGG or MetaCyc, so a group may be only a fragment of its pathway.

1. thioredoxin reductase (NADPH), EC 1.6.4.5, 1.8.1.9
   H+ + NADPH + Oxidized thioredoxin → NADP+ + Reduced thioredoxin  (cytosol)
   Genes: TXNRD1 or TXNRD1 or TXNRD1 or TXNRD1

2. NADH2 u10m
   5 H+ [mitochondrion] + NADH [mitochondrion] + Ubiquinone-10 [mitochondrion] → NAD+ [mitochondrion] + Ubiquinol-10 [mitochondrion] + 4 H+ [t]
   Genes: (NDUFA12 and NDUFA13 and MT-ND1 and MT-ND2 and MT-ND3 and MT-ND4 and MT-ND4L and MT-ND5 and MT-ND6 and NDUFA1 and NDUFA10 and NDUFA11 and NDUFA2 and NDUFA3 and COXFA4 and NDUFA5 and NDUFA6 and NDUFA7 and NDUFA8 and NDUFA9 and NDUFAB1 and NDUFB1 and NDUFB10 and NDUFB2 and NDUFB3 and NDUFB4 and NDUFB5 and NDUFB6 and NDUFB7 and NDUFB8 and NDUFB9 and NDUFC1 and NDUFC2 and NDUFS1 and NDUFS2 and NDUFS3 and NDUFS4 and NDUFS5 and NDUFS6 and NDUFS7 and NDUFS8 and NDUFV1 and NDUFV2 and NDUFV3 and TUSC3) or (NDUFA12 and NDUFA13 and MT-ND1 and MT-ND2 and MT-ND3 and MT-ND4 and MT-ND4L and MT-ND5 and MT-ND6 and NDUFA1 and NDUFA10 and NDUFA11 and NDUFA2 and NDUFA3 and COXFA4 and NDUFA5 and NDUFA6 and NDUFA7 and NDUFA8 and NDUFA9 and NDUFAB1 and NDUFB1 and NDUFB10 and NDUFB2 and NDUFB3 and NDUFB4 and NDUFB5 and NDUFB6 and NDUFB7 and NDUFB8 and NDUFB9 and NDUFC1 and NDUFC2 and NDUFS1 and NDUFS2 and NDUFS3 and NDUFS4 and NDUFS5 and NDUFS6 and NDUFS7 and NDUFS8 and NDUFV1 and NDUFV2 and NDUFV3 and TUSC3) or (NDUFA12 and NDUFA13 and MT-ND1 and MT-ND2 and MT-ND3 and MT-ND4 and MT-ND4L and MT-ND5 and MT-ND6 and NDUFA1 and NDUFA10 and NDUFA11 and NDUFA2 and NDUFA3 and COXFA4 and NDUFA5 and NDUFA6 and NDUFA7 and NDUFA8 and NDUFA9 and NDUFAB1 and NDUFB1 and NDUFB10 and NDUFB2 and NDUFB3 and NDUFB4 and NDUFB5 and NDUFB6 and NDUFB7 and NDUFB8 and NDUFB9 and NDUFC1 and NDUFC2 and NDUFS1 and NDUFS2 and NDUFS3 and NDUFS4 and NDUFS5 and NDUFS6 and NDUFS7 and NDUFS8 and NDUFV1 and NDUFV2 and NDUFV3 and TUSC3) or (NDUFA12 and NDUFA13 and MT-ND1 and MT-ND2 and MT-ND3 and MT-ND4 and MT-ND4L and MT-ND5 and MT-ND6 and NDUFA1 and NDUFA10 and NDUFA11 and NDUFA2 and NDUFA3 and COXFA4 and NDUFA5 and NDUFA6 and NDUFA7 and NDUFA8 and NDUFA9 and NDUFAB1 and NDUFB1 and NDUFB10 and NDUFB2 and NDUFB3 and NDUFB4 and NDUFB5 and NDUFB6 and NDUFB7 and NDUFB8 and NDUFB9 and NDUFC1 and NDUFC2 and NDUFS1 and NDUFS2 and NDUFS3 and NDUFS4 and NDUFS5 and NDUFS6 and NDUFS7 and NDUFS8 and NDUFV1 and NDUFV2 and NDUFV3 and TUSC3) or (NDUFA12 and NDUFA13 and MT-ND1 and MT-ND2 and MT-ND3 and MT-ND4 and MT-ND4L and MT-ND5 and MT-ND6 and NDUFA1 and NDUFA10 and NDUFA11 and NDUFA2 and NDUFA3 and COXFA4 and NDUFA5 and NDUFA6 and NDUFA7 and NDUFA8 and NDUFA9 and NDUFAB1 and NDUFB1 and NDUFB10 and NDUFB2 and NDUFB3 and NDUFB4 and NDUFB5 and NDUFB6 and NDUFB7 and NDUFB8 and NDUFB9 and NDUFC1 and NDUFC2 and NDUFS1 and NDUFS2 and NDUFS3 and NDUFS4 and NDUFS5 and NDUFS6 and NDUFS7 and NDUFS8 and NDUFV1 and NDUFV2 and NDUFV3 and TUSC3) or (NDUFA12 and NDUFA13 and MT-ND1 and MT-ND2 and MT-ND3 and MT-ND4 and MT-ND4L and MT-ND5 and MT-ND6 and NDUFA1 and NDUFA10 and NDUFA11 and NDUFA2 and NDUFA3 and COXFA4 and NDUFA5 and NDUFA6 and NDUFA7 and NDUFA8 and NDUFA9 and NDUFAB1 and NDUFB1 and NDUFB10 and NDUFB2 and NDUFB3 and NDUFB4 and NDUFB5 and NDUFB6 and NDUFB7 and NDUFB8 and NDUFB9 and NDUFC1 and NDUFC2 and NDUFS1 and NDUFS2 and NDUFS3 and NDUFS4 and NDUFS5 and NDUFS6 and NDUFS7 and NDUFS8 and NDUFV1 and NDUFV2 and NDUFV3 and TUSC3) or (NDUFA12 and NDUFA13 and MT-ND1 and MT-ND2 and MT-ND3 and MT-ND4 and MT-ND4L and MT-ND5 and MT-ND6 and NDUFA1 and NDUFA10 and NDUFA11 and NDUFA2 and NDUFA3 and COXFA4 and NDUFA5 and NDUFA6 and NDUFA7 and NDUFA8 and NDUFA9 and NDUFAB1 and NDUFB1 and NDUFB10 and NDUFB2 and NDUFB3 and NDUFB4 and NDUFB5 and NDUFB6 and NDUFB7 and NDUFB8 and NDUFB9 and NDUFC1 and NDUFC2 and NDUFS1 and NDUFS2 and NDUFS3 and NDUFS4 and NDUFS5 and NDUFS6 and NDUFS7 and NDUFS8 and NDUFV1 and NDUFV2 and NDUFV3 and TUSC3) or (NDUFA12 and NDUFA13 and MT-ND1 and MT-ND2 and MT-ND3 and MT-ND4 and MT-ND4L and MT-ND5 and MT-ND6 and NDUFA1 and NDUFA10 and NDUFA11 and NDUFA2 and NDUFA3 and COXFA4 and NDUFA5 and NDUFA6 and NDUFA7 and NDUFA8 and NDUFA9 and NDUFAB1 and NDUFB1 and NDUFB10 and NDUFB2 and NDUFB3 and NDUFB4 and NDUFB5 and NDUFB6 and NDUFB7 and NDUFB8 and NDUFB9 and NDUFC1 and NDUFC2 and NDUFS1 and NDUFS2 and NDUFS3 and NDUFS4 and NDUFS5 and NDUFS6 and NDUFS7 and NDUFS8 and NDUFV1 and NDUFV2 and NDUFV3 and TUSC3)

3. ATP synthase (four protons for one ATP), EC 3.6.3.14
   ADP [mitochondrion] + Phosphate [mitochondrion] + 4 H+ [t] → ATP [mitochondrion] + 3 H+ [mitochondrion] + H2O [mitochondrion]

4. CYOR u10m
   2 Ferricytochrome c [mitochondrion] + 2 H+ [mitochondrion] + Ubiquinol-10 [mitochondrion] → 2 Ferrocytochrome C [mitochondrion] + Ubiquinone-10 [mitochondrion] + 4 H+ [t]
   Genes: (CYC1 and MT-CYB and UQCR10 and UQCRQ and UQCR11 and UQCRB and UQCRC1 and UQCRC2 and UQCRFS1 and UQCRH) or (CYC1 and MT-CYB and UQCR10 and UQCRQ and UQCR11 and UQCRB and UQCRC1 and UQCRC2 and UQCRFS1 and UQCRH)

5. Cytochromecoxidase,mitochondrialComplexIV, EC 1.9.3.1
   4 Ferrocytochrome C [mitochondrion] + 8 H+ [mitochondrion] + O2 [mitochondrion] → 4 Ferricytochrome c [mitochondrion] + 2 H2O [mitochondrion] + 4 H+ [t]
   Genes: (UQCRC1 and UQCRH and MT-CYB and UQCR11 and UQCR10 and UQCRC2 and CYC1 and UQCRFS1 and UQCRQ and UQCRB) or (UQCRC1 and UQCRH and UQCR10 and UQCR11 and MT-CYB and UQCRC2 and UQCRFS1 and CYC1 and UQCRQ and UQCRB)

Genes: TXNRD1, NDUFA12, NDUFA13, MT-ND1, MT-ND2, MT-ND3, MT-ND4, MT-ND4L, MT-ND5, MT-ND6, NDUFA1, NDUFA10, NDUFA11, NDUFA2, NDUFA3, COXFA4, NDUFA5, NDUFA6, NDUFA7, NDUFA8, NDUFA9, NDUFAB1, NDUFB1, NDUFB10, NDUFB2, NDUFB3, NDUFB4, NDUFB5, NDUFB6, NDUFB7, NDUFB8, NDUFB9, NDUFC1, NDUFC2, NDUFS1, NDUFS2, NDUFS3, NDUFS4, NDUFS5, NDUFS6, NDUFS7, NDUFS8, NDUFV1, NDUFV2, NDUFV3, TUSC3, CYC1, MT-CYB, UQCR10, UQCRQ, UQCR11, UQCRB, UQCRC1, UQCRC2, UQCRFS1, UQCRH

Subsystem: Oxidative Phosphorylation